Tryptophan metabolism in Staphylococcus aureus M0536
Subsystem of AGORA2 Staphylococcus aureus M0536, a genome-scale metabolic model of Staphylococcus aureus M0536, version 2.01. It holds 9 reactions and 14 genes.

1. Acetyl Coenzyme A C-Acetyltransferase, EC 2.3.1.9
   2 Acetyl-CoA <=> Acetoacetyl-CoA + CoA  (cytosol)
   Genes: (U1Q_RS04935 or U1Q_RS06570 or U1Q_RS05535) or (U1Q_RS05535 or U1Q_RS06570)

2. anthranilate synthase, EC 4.1.3.27
   chorismate + L-glutamine => anthranilate + L-glutamate + H+ + Pyruvate  (cytosol)
   Genes: 1158684.3.1311_1.peg or 1158684.3.1312_2.peg

3. anthranilate phosphoribosyltransferase, EC 2.4.2.18
   anthranilate + 5-Phospho-alpha-D-ribose 1-diphosphate => Diphosphate + N-(5-Phospho-D-ribosyl)anthranilate  (cytosol)
   Genes: 1158684.3.1313_5.peg

4. phosphoribosylanthranilate isomerase, EC 5.3.1.24
   N-(5-Phospho-D-ribosyl)anthranilate <=> 1-(2-Carboxyphenylamino)-1-deoxy-D-ribulose 5-phosphate  (cytosol)
   Genes: 1158684.3.1315_6.peg

5. indole-3-glycerol-phosphate synthase, EC 4.1.1.48
   1-(2-Carboxyphenylamino)-1-deoxy-D-ribulose 5-phosphate + H+ => C-(3-Indolyl)-glycerol 3-phosphate + CO2 + H2O  (cytosol)
   Genes: 1158684.3.1314_9.peg

6. tryptophan synthase (indoleglycerol phosphate), EC 4.2.1.20
   C-(3-Indolyl)-glycerol 3-phosphate + L-serine => Glyceraldehyde 3-phosphate + H2O + L-tryptophan  (cytosol)
   Genes: 1158684.3.1316_11.peg or 1158684.3.1317_10.peg

7. (1S,2R)-1-C-(indol-3-yl)glycerol 3-phosphate, EC 4.2.1.20
   C-(3-Indolyl)-glycerol 3-phosphate <=> Glyceraldehyde 3-phosphate + Indole  (cytosol)
   Genes: U1Q_RS10585 and U1Q_RS10590

8. tryptophan synthase (indole), EC 4.2.1.122, 4.2.1.20
   Indole + L-serine => H2O + L-tryptophan  (cytosol)
   Genes: U1Q_RS10585 and U1Q_RS10590

9. anthranilate synthase 2, EC 4.1.3.27
   chorismate + Ammonium => anthranilate + H2O + H+ + Pyruvate  (cytosol)
   Genes: U1Q_RS10565 and U1Q_RS10560

Genes: U1Q_RS04935, U1Q_RS06570, U1Q_RS05535, 1158684.3.1313_5.peg, 1158684.3.1311_1.peg, 1158684.3.1312_2.peg, U1Q_RS10565, U1Q_RS10560, 1158684.3.1314_9.peg, 1158684.3.1315_6.peg, 1158684.3.1316_11.peg, 1158684.3.1317_10.peg, U1Q_RS10585, U1Q_RS10590